Alcanivorax-pacificus (paromita98/RECONSTRUCTION-OF-GENOME-SCALE-METABOLIC-MODEL): heme b biosynthesis I (aerobic)
Organism: Isoalcanivorax pacificus
7 reactions and 2 genes.

1. Uroporphyrinogen-III carboxy-lyase, EC 4.1.1.37
   4 H+ + UroporphyrinogenIII => 4 CO2 + CoproporphyrinogenIII  (cytosol)
   Genes: NZ_CP004387_1_363109_364149
   KEGG R03197; MetaNetX MNXR105140

2. Coproporphyrinogen:oxygen oxidoreductase(decarboxylating), EC 1.3.3.3
   2 H+ + O2 + CoproporphyrinogenIII => 2 H2O + 2 CO2 + ProtoporphyrinogenIX  (cytosol)
   Genes: NZ_CP004387_1_35030_35935
   KEGG R03220; MetaNetX MNXR96880

3. Protoporphyrinogen-IX:oxygen oxidoreductase, EC 1.3.3.4
   3 O2 + 2 ProtoporphyrinogenIX => 6 H2O + 2 Protoporphyrin  (cytosol)

4. protoporphyrinogen oxidase (aerobic), EC 1.3.3.4
   1.5 O2 + ProtoporphyrinogenIX => 3 H2O + Protoporphyrin  (cytosol)

5. protoporphyrinogen oxidase (anaerobic), EC 1.3.3.4
   3 Fumarate + ProtoporphyrinogenIX => 3 Succinate + Protoporphyrin  (cytosol)

6. coproporphyrinogen oxidase, EC 1.3.3.3
   2 H+ + 2 O2 + CoproporphyrinogenIII => 2 CO2 + 2 H2O2 + ProtoporphyrinogenIX  (cytosol)
   Genes: NZ_CP004387_1_35030_35935

7. Uroporphyrinogen I carboxy-lyase, EC 4.1.1.37
   4 H+ + UroporphyrinogenI => 4 CO2 + CoproporphyrinogenI  (cytosol)
   Genes: NZ_CP004387_1_363109_364149
   KEGG R04972; MetaNetX MNXR105141